Cardiolipin Biosynthesis CL(14:0/16:1(9Z)/16:1(11Z)/20:1(11Z)) (SMP0008294, PW009152)

Organism: Saccharomyces cerevisiae
Category: Metabolic

Summary:
The biosynthesis of cardiolipin (CL) begins in the endoplasmic reticulum. Glycerone phosphate interacts with an NADPH resulting in the release of NADP and glycerol 3-phosphate. Glycerol 3-phosphate reacts with glycerol-3-phosphate O-acyltransferase resulting in the release of 1-acyl-sn-glycerol 3-phosphate (lysophosphatidic acid or LysoPA). The resulting compound reacts with an acyl-CoA via lysophosphatidate acyltransferase, resulting in the release of a phosphatidic acid (PA or 1,2-diacyl-sn-glycerol 3-phosphate). Phosphatidic acid is transported to the mitochondrial outer membrane. Once in, it gets transported into the mitochondrial inner membrane. The phosphatidic acid reacts with cytidine triphosphate through a phosphatidate cytidyltransferase resulting in the release of a CDP-diacylglycerol (CDP-DG). The resulting compound reacts with a glycerol 3-phosphate through a CDP-diacylglycerol-glycerol-3-phosphate 3-phosphatidyltransferase resulting in the release of cytidine monophosphate and phosphatidylglycerophosphate (PGP). PGP reacts with phosphatidylglycerophosphatase GEP4 resulting in the release of phosphatidylglycerol (PG). PG reacts with a CDP-DG through a cardiolipin synthase resulting in the release of CL and cytidine monophosphate. Cardiolipin remodelling begins with the removal of an acyl chain to form 1-monolysocardiolipin (1-MLCL) via the lipase Cld1p. This is followed by the enzyme Taz1p transferring an acyl chain from a phospholipid (e.g. phosphatidylcholine) to reform cardiolipin.

Proteins:
Glycerol-3-phosphate O-acyltransferase 2 (GPT2, P36148); Glycerol-3-phosphate O-acyltransferase 1 (SCT1, P32784); acyl-CoA:lyso-phospholipid acyltransferase (ALE1, Q08548); Probable 1-acyl-sn-glycerol-3-phosphate acyltransferase (SLC1, P33333); Lipase 4 (TGL4, P36165); Lysophosphatidic acid:oleoyl-CoA acyltransferase 1 (LOA1, Q06508); Lipase 5 (TGL5, Q12043); CDP-diacylglycerol--glycerol-3-phosphate 3-phosphatidyltransferase (PGS1, P25578); Phosphatidate cytidylyltransferase, mitochondrial (TAM41, P53230); Phosphatidylglycerophosphatase GEP4, mitochondrial (GEP4, P38812); Protein UPS1, mitochondrial (UPS1, Q05776); Mitochondrial distribution and morphology protein 34 (MDM34, P53083); Phosphatidate cytidylyltransferase (CDS1, P38221); Mitochondrial distribution and morphology protein 35 (MDM35, O60200); Maintenance of mitochondrial morphology protein 1 (MMM1, P41800); Mitochondrial distribution and morphology protein 10 (MDM10, P18409); Mitochondrial distribution and morphology protein 12 (MDM12, Q92328); Cardiolipin synthase (CMP-forming) (CRD1, Q07560); lipase Cldp1 (CENPK1137D_3078, N1P9W4); transacylase Taz1p (CENPK1137D_1833, N1NWI7)

Metabolites:
(2E)-Hexadecenoyl-CoA; 1-MLCL(0:0/16:0/16:0/16:0); 1-palmitoylglycerol 3-phosphate; 2-MLCL(16:0/16:0/16:0/0:0); CDP-DG(14:0/16:1(9Z)); CDP-DG(16:1(11Z)/20:1(11Z)); CL(14:0/16:1(9Z)/16:1(11Z)/20:1(11Z)); Coenzyme A; Cytidine monophosphate; Cytidine triphosphate; Glycerol 3-phosphate; Glycerone phosphate; Hydrogen Ion; NADP; NADPH; PA(14:0/16:1(9Z)); PG(14:0/16:1(9Z)); PGP(14:0/16:1(9Z)); Palmityl-CoA; Phosphate; Pyrophosphate; Water

Reactions and transport:
1. Hydrogen Ion + Glycerone phosphate + NADPH => NADP + Glycerol 3-phosphate
2. (2E)-Hexadecenoyl-CoA + Glycerol 3-phosphate => Coenzyme A + 1-palmitoylglycerol 3-phosphate; enzyme: Glycerol-3-phosphate O-acyltransferase (GPT2, SCT1)
3. Palmityl-CoA + 1-palmitoylglycerol 3-phosphate => Coenzyme A + PA(14:0/16:1(9Z)); enzyme: oleoyl-CoA: lysophosphatidate acyltransferase (LOA1, ALE1, TGL4, SLC1, TGL5)
4. Transport: PA(14:0/16:1(9Z)) [Mitochondrial Outer Membrane] => PA(14:0/16:1(9Z)) [Inner Membrane]; transporter: Ups1/Mdm35p heterodimer (UPS1, MDM35)
5. Transport: PA(14:0/16:1(9Z)) [Endoplasmic Reticulum] => PA(14:0/16:1(9Z)) [Mitochondrial Outer Membrane]; transporter: ERMES COMPLEX (MMM1, MDM12, MDM10, MDM34)
6. Cytidine triphosphate + Hydrogen Ion + PA(14:0/16:1(9Z)) => CDP-DG(14:0/16:1(9Z)) + Pyrophosphate; enzyme: Phosphatidate cytidylyltransferase (CDS1, TAM41); EC 2.7.7.41
7. CDP-DG(14:0/16:1(9Z)) + Glycerol 3-phosphate => Cytidine monophosphate + PGP(14:0/16:1(9Z)) + Hydrogen Ion; enzyme: CDP-diacylglycerol--glycerol-3-phosphate 3-phosphatidyltransferase (PGS1); EC 2.7.8.5
8. Water + PGP(14:0/16:1(9Z)) => PG(14:0/16:1(9Z)) + Phosphate; enzyme: Phosphatidylglycerophosphatase GEP4, mitochondrial (GEP4); EC 3.1.3.27
9. PG(14:0/16:1(9Z)) + CDP-DG(16:1(11Z)/20:1(11Z)) => Cytidine monophosphate + CL(14:0/16:1(9Z)/16:1(11Z)/20:1(11Z)) + Hydrogen Ion; enzyme: Cardiolipin synthase (CMP-forming) (CRD1); EC 2.7.8.41
10. CL(14:0/16:1(9Z)/16:1(11Z)/20:1(11Z)) => CL(14:0/16:1(9Z)/16:1(11Z)/20:1(11Z)) (the change is not specified)
11. CL(14:0/16:1(9Z)/16:1(11Z)/20:1(11Z)) => 1-MLCL(0:0/16:0/16:0/16:0); enzyme: lipase Cldp1 (CENPK1137D_3078)
12. 1-MLCL(0:0/16:0/16:0/16:0) => 2-MLCL(16:0/16:0/16:0/0:0)
13. 2-MLCL(16:0/16:0/16:0/0:0) => 2-MLCL(16:0/16:0/16:0/0:0) (the change is not specified)
14. 2-MLCL(16:0/16:0/16:0/0:0) => CL(14:0/16:1(9Z)/16:1(11Z)/20:1(11Z)); enzyme: transacylase Taz1p (CENPK1137D_1833)